One subsystem of Path2Models BMID000000141397, a genome-scale metabolic model of Syntrophothermus lipocalidus (strain DSM 12680 / TGB-C1): 2 reactions and 1 gene.
The model assigns no subsystems; reactions are grouped by the KEGG pathway of their KEGG reaction, so a group may be only a fragment of its pathway. Arrows are two-way because the pipeline did not curate directions.

1. L-tyrosine:2-oxoglutarate aminotransferase, EC 2.6.1.1, 2.6.1.5, 2.6.1.57, 2.6.1.9
   2-oxoglutarate + L-tyrosine zwitterion <-> 3-(4-hydroxyphenyl)pyruvate + L-glutamate  (intracellular)
   Genes: Slip_1380

2. L-Tyrosine:oxygen oxidoreductase (deaminating), EC 1.4.3.2
   H(+) + H2O + dioxygen + L-tyrosine zwitterion <-> H(+) + NH4(+) + 3-(4-hydroxyphenyl)pyruvate + hydrogen peroxide  (intracellular)
   Genes: Slip_1380

Subsystem: Isoquinoline alkaloid biosynthesis